One subsystem of Path2Models BMID000000141578, a genome-scale metabolic model of Anaeromyxobacter dehalogenans (strain 2CP-C): 11 reactions and 16 genes.
The model assigns no subsystems; reactions are grouped by the KEGG pathway of their KEGG reaction, so a group may be only a fragment of its pathway. Arrows are two-way because the pipeline did not curate directions.

- 2-iminoacetate <-> glycine in the intracellular. glycine oxidase (EC 1.4.3.19), encoded by Adeh_0139.
- L-cysteine zwitterion + [Enzyme]-cysteine <-> L-alanine zwitterion + [Enzyme]-S-sulfanylcysteine in the intracellular. L-cysteine:[ThiI] sulfurtransferase (EC 2.8.1.7), encoded by Adeh_0592 or Adeh_0846 or Adeh_1048.
- 2-Methyl-4-amino-5-hydroxymethylpyrimidine diphosphate + ADP <-> ATP + 4-amino-2-methyl-5-phosphonatomethylpyrimidine(2-) in the intracellular. ATP:4-amino-2-methyl-5-phosphomethylpyrimidine phosphotransferase (EC 2.7.4.7), encoded by Adeh_2049 or MetaCyc_GI2Z_2078_MONOMER or MetaCyc_GI2Z_79_MONOMER.
- H(+) + ADP + 4-amino-2-methyl-5-phosphonatomethylpyrimidine(2-) <-> ATP + 4-amino-5-hydroxymethyl-2-methylpyrimidine in the intracellular. ATP:4-amino-5-hydroxymethyl-2-methylpyrimidine 5-phosphotransferase (EC 2.7.1.49), encoded by Adeh_2049 or MetaCyc_GI2Z_2078_MONOMER.
- 4-amino-5-hydroxymethyl-2-methylpyrimidine <-> 5-amino-1-(5-phosphonato-D-ribosyl)imidazol-3-ium in the intracellular. R03472, encoded by Adeh_1643.
- H(+) + 2-Methyl-4-amino-5-hydroxymethylpyrimidine diphosphate + 4-methyl-5-(2-phosphonatooxyethyl)thiazole(2-) <-> diphosphate(3-) + thiamine(1+) monophosphate(2-) in the intracellular. 2-methyl-4-amino-5-hydroxymethylpyrimidine-diphosphate:4-methyl-5-(2-phosphoethyl)-thiazole 2-methyl-4-aminopyridine-5-methenyltransferase (EC 2.5.1.3), encoded by Adeh_0075 or Adeh_2516 or MetaCyc_GI2Z_77_MONOMER or MetaCyc_GI2Z_2547_MONOMER.
- ATP + thiamine(1+) monophosphate(2-) <-> ADP + Thiamine diphosphate in the intracellular. ATP:thiamin-phosphate phosphotransferase (EC 2.7.4.16), encoded by Adeh_4320 or MetaCyc_GI2Z_4378_MONOMER.
- H2O + Thiamine diphosphate <-> H(+) + thiamine(1+) monophosphate(2-) + phosphate in the intracellular. Thiamin diphosphate phosphohydrolase (EC 3.6.1.15), encoded by Adeh_4320.
- H(+) + pyruvate + D-glyceraldehyde 3-phosphate <-> CO(2) + 1-deoxy-D-xylulose 5-phosphate(2-) in the intracellular. 1-Deoxy-D-xylulose-5-phosphate pyruvate-lyase (carboxylating) (EC 2.2.1.7), encoded by Adeh_1097 or MetaCyc_GI2Z_1106_MONOMER.
- 2-(2-carboxy-4-methylthiazol-5-yl)ethyl phosphate <-> (R,Z)- 2-(2-carboxy-4-methylthiazol-5(2H)-ylidene)ethyl phosphate in the intracellular. 2-(2-carboxy-4-methylthiazol-5-yl)ethyl phosphate isomerase (EC 5.3.99.10), no gene assigned.
- H(+) + ADP + 4-methyl-5-(2-phosphonatooxyethyl)thiazole(2-) <-> ATP + 5-(2-hydroxyethyl)-4-methylthiazole in the intracellular. ATP:4-methyl-5-(2-hydroxyethyl)-thiazole 2-phosphotransferase (EC 2.7.1.50), encoded by MetaCyc_GI2Z_77_MONOMER.

Genes: Adeh_4320, MetaCyc_GI2Z_4378_MONOMER, Adeh_0139, Adeh_0592, Adeh_0846, Adeh_1048, Adeh_1643, Adeh_2049, MetaCyc_GI2Z_2078_MONOMER, MetaCyc_GI2Z_79_MONOMER, Adeh_0075, Adeh_2516, MetaCyc_GI2Z_77_MONOMER, MetaCyc_GI2Z_2547_MONOMER, Adeh_1097, MetaCyc_GI2Z_1106_MONOMER

Subsystem: Thiamine metabolism